Cardiolipin Biosynthesis CL(8:0/14:0/14:0/21:0) (SMP0230141)

Organism: Homo sapiens
Category: Metabolite Pathway / Metabolic

Description:
Cardiolipin (CL) is an important component of the inner mitochondrial membrane where it constitutes about 20% of the total lipid composition. It is essential for the optimal function of numerous enzymes that are involved in mitochondrial energy metabolism (Wikipedia). Cardiolipin biosynthesis occurs mainly in the mitochondria, but there also exists an alternative synthesis route for CDP-diacylglycerol that takes place in the endoplasmic reticulum. This second route may supplement this pathway. All membrane-localized enzymes are coloured dark green in the image. First, dihydroxyacetone phosphate (or glycerone phosphate) from glycolysis is used by the cytosolic enzyme glycerol-3-phosphate dehydrogenase [NAD(+)] to synthesize sn-glycerol 3-phosphate. Second, the mitochondrial outer membrane enzyme glycerol-3-phosphate acyltransferase esterifies an acyl-group to the sn-1 position of sn-glycerol 3-phosphate to form 1-acyl-sn-glycerol 3-phosphate (lysophosphatidic acid or LPA). Third, the enzyme 1-acyl-sn-glycerol-3-phosphate acyltransferase converts LPA into phosphatidic acid (PA or 1,2-diacyl-sn-glycerol 3-phosphate) by esterifying an acyl-group to the sn-2 position of the glycerol backbone. PA is then transferred to the inner mitochondrial membrane to continue cardiolipin synthesis. Fourth, magnesium-dependent phosphatidate cytidylyltransferase catalyzes the conversion of PA into CDP-diacylglycerol. Fifth, CDP-diacylglycerol--glycerol-3-phosphate 3-phosphatidyltransferase synthesizes phosphatidylglycerophosphate (PGP). Sixth, phosphatidylglycerophosphatase and protein-tyrosine phosphatase dephosphorylates PGP to form phosphatidylglycerol (PG). Last, cardiolipin synthase catalyzes the synthesis of cardiolipin by transferring a phosphatidyl group from a second CDP-diacylglycerol to PG. It requires a divalent metal cation cofactor.

Reactions among these elements:
1. Dihydroxyacetone phosphate + NADH => Glycerol 3-phosphate + NAD; catalyst: Glycerol-3-phosphate dehydrogenase [NAD(+)], cytoplasmic (GPD1)
2. Octanoyl-CoA + Glycerol 3-phosphate => Coenzyme A + LysoPA(8:0/0:0); catalyst: Glycerol-3-phosphate acyltransferase (GPAM)
3. LysoPA(8:0/0:0) + Tetradecanoyl-CoA  => Coenzyme A + PA(8:0/14:0); catalyst: 1-Acyl-sn-glycerol-3-phosphate acyltransferase epsilon

Proteins:
Glycerol-3-phosphate dehydrogenase [NAD(+)], cytoplasmic (GPD1, P21695); 1-Acyl-sn-glycerol-3-phosphate acyltransferase epsilon (AGPAT5, Q9NUQ2); Phosphatidate cytidylyltransferase 2 (CDS2, O95674); CDP-diacylglycerol--glycerol-3-phosphate 3-phosphatidyltransferase, mitochondrial (PGS1, Q32NB8); Phosphatidylglycerophosphatase and protein-tyrosine phosphatase 1 (PTPMT1, Q8WUK0); Cardiolipin synthase (CRLS1, Q9UJA2); Glycerol-3-phosphate acyltransferase

Genes in the diagram:
GPAM

Metabolites:
Coenzyme A; Cytidine monophosphate; Cytidine triphosphate; Dihydroxyacetone phosphate; Glycerol 3-phosphate; Hydrogen Ion; LysoPA(8:0/0:0); NAD; NADH; Octanoyl-CoA; PA(8:0/14:0); PG(16:0/16:0); Phosphate; Pyrophosphate; Tetradecanoyl-CoA ; Water

References:
PMID 16678169, PMID 21173190, PMID 22409430, PMID 18238778, PMID 16460752, PMID 24549054, PMID 7772607, PMID 14702039, PMID 17974005